# Cardiolipin Biosynthesis CL(18:1(11Z)/18:0/18:1(11Z)/22:5(4Z,7Z,10Z,13Z,16Z)) (SMP0028504, PW029381)

Organism: Homo sapiens
Category: Metabolic

## Description
Cardiolipin (CL) is an important component of the inner mitochondrial membrane where it constitutes about 20% of the total lipid composition. It is essential for the optimal function of numerous enzymes that are involved in mitochondrial energy metabolism. (Wikipedia) Cardiolipin biosynthesis occurs mainly in the mitochondria, but there also exists an alternative synthesis route for CDP-diacylglycerol that takes place in the endoplasmic reticulum. This second route may supplement this pathway. All membrane-localized enzymes are coloured dark green in the image. First, dihydroxyacetone phosphate (or glycerone phosphate) from glycolysis is used by the cytosolic enzyme glycerol-3-phosphate dehydrogenase [NAD(+)] to synthesize sn-glycerol 3-phosphate. Second, the mitochondrial outer membrane enzyme glycerol-3-phosphate acyltransferase esterifies an acyl-group to the sn-1 position of sn-glycerol 3-phosphate to form 1-acyl-sn-glycerol 3-phosphate (lysophosphatidic acid or LPA). Third, the enzyme 1-acyl-sn-glycerol-3-phosphate acyltransferase converts LPA into phosphatidic acid (PA or 1,2-diacyl-sn-glycerol 3-phosphate) by esterifying an acyl-group to the sn-2 position of the glycerol backbone. PA is then transferred to the inner mitochondrial membrane to continue cardiolipin synthesis. Fourth, magnesium-dependent phosphatidate cytidylyltransferase catalyzes the conversion of PA into CDP-diacylglycerol. Fifth, CDP-diacylglycerol--glycerol-3-phosphate 3-phosphatidyltransferase synthesizes phosphatidylglycerophosphate (PGP). Sixth, phosphatidylglycerophosphatase and protein-tyrosine phosphatase dephosphorylates PGP to form phosphatidylglycerol (PG). Last, cardiolipin synthase catalyzes the synthesis of cardiolipin by transferring a phosphatidyl group from a second CDP-diacylglycerol to PG. It requires a divalent metal cation cofactor.

## Reactions and transport
1. NADH + Dihydroxyacetone phosphate + Hydrogen Ion => NAD + Glycerol 3-phosphate; enzyme: Glycerol-3-phosphate dehydrogenase [NAD(+)], cytoplasmic (GPD1)
2. Glycerol 3-phosphate + cis-Vaccenoyl-CoA => Coenzyme A + LPA(18:1(11Z)/0:0); enzyme: Glycerol-3-phosphate acyltransferase 1, mitochondrial (GPAM)
3. Stearoyl-CoA + LPA(18:1(11Z)/0:0) => Coenzyme A + PA(18:1(11Z)/18:0); enzyme: 1-acyl-sn-glycerol-3-phosphate acyltransferase epsilon (AGPAT5)
4. Cytidine triphosphate + PA(18:1(11Z)/18:0) => CDP-DG(18:1(11Z)/18:0) + Pyrophosphate; enzyme: Phosphatidate cytidylyltransferase 2 (CDS2); EC 2.7.7.41
5. CDP-DG(18:1(11Z)/18:0) + Glycerol 3-phosphate => Cytidine monophosphate + PGP(18:1(11Z)/18:0); enzyme: CDP-diacylglycerol--glycerol-3-phosphate 3-phosphatidyltransferase, mitochondrial (PGS1); EC 2.7.8.5
6. Water + PGP(18:1(11Z)/18:0) => Phosphate + PG(18:1(11Z)/18:0); enzyme: Phosphatidylglycerophosphatase and protein-tyrosine phosphatase 1 (PTPMT1)
7. CDP-DG(18:1(11Z)/22:5(4Z,7Z,10Z,13Z,16Z)) + PG(18:1(11Z)/18:0) => Cytidine monophosphate + CL(18:1(11Z)/18:0/18:1(11Z)/22:5(4Z,7Z,10Z,13Z,16Z)); enzyme: Cardiolipin synthase (CRLS1)

## Linked pathways
Glycolysis via Dihydroxyacetone phosphate

## Proteins
Phosphatidate cytidylyltransferase 2 (CDS2, O95674); Cardiolipin synthase (CRLS1, Q9UJA2); CDP-diacylglycerol--glycerol-3-phosphate 3-phosphatidyltransferase, mitochondrial (PGS1, Q32NB8); Glycerol-3-phosphate acyltransferase 1, mitochondrial (GPAM, Q9HCL2); Glycerol-3-phosphate dehydrogenase [NAD(+)], cytoplasmic (GPD1, P21695); Phosphatidylglycerophosphatase and protein-tyrosine phosphatase 1 (PTPMT1, Q8WUK0); 1-acyl-sn-glycerol-3-phosphate acyltransferase epsilon (AGPAT5, Q9NUQ2)

## Metabolites
CDP-DG(18:1(11Z)/18:0); CDP-DG(18:1(11Z)/22:5(4Z,7Z,10Z,13Z,16Z)); CL(18:1(11Z)/18:0/18:1(11Z)/22:5(4Z,7Z,10Z,13Z,16Z)); Coenzyme A; Cytidine monophosphate; Cytidine triphosphate; Dihydroxyacetone phosphate; Glycerol 3-phosphate; Hydrogen Ion; LPA(18:1(11Z)/0:0); NAD; NADH; PA(18:1(11Z)/18:0); PG(18:1(11Z)/18:0); PGP(18:1(11Z)/18:0); Phosphate; Pyrophosphate; Stearoyl-CoA; Water; cis-Vaccenoyl-CoA

## References
PMID 16678169, PMID 21173190, PMID 22409430, PMID 18238778, PMID 16460752, PMID 24549054, PMID 7772607, PMID 14702039, PMID 17974005